One subsystem of AGORA2 Clostridium botulinum NCTC 2916, a genome-scale metabolic model of Clostridium botulinum NCTC 2916, version 2.01: 170 reactions and 153 genes (part 2 of 2).

reaction | equation | compartment | EC | gene rule | PMID
Transport of Glycylleucine by the Apical Pept1 Amino Acid Transporters | Glycylleucine [extracellular space] + H+ [extracellular space] => Glycylleucine [cytosol] + H+ [cytosol] | several | - | (CBN_RS08840 or CBN_RS12855) or (CBN_RS08830 or CBN_RS06010 or CBN_RS12845) or (CBN_RS12850 or CBN_RS08835) or CBN_RS03945 or (CBN_RS12835 or CBN_RS08820 or CBN_RS06020 or CBN_RS14280 or CBN_RS08150) | -
Glycyl-L-methionine transport via ABC system | ATP [cytosol] + Glycyl-L-methionine [extracellular space] + H2O [cytosol] => ADP [cytosol] + Glycyl-L-methionine [cytosol] + H+ [cytosol] + phosphate [cytosol] | several | - | (CBN_RS12855 or CBN_RS08840) or (CBN_RS06010 or CBN_RS08830 or CBN_RS12845) or (CBN_RS08835 or CBN_RS12850) or CBN_RS03945 or (CBN_RS12835 or CBN_RS08820 or CBN_RS06020 or CBN_RS14280 or CBN_RS08150) | -
Glycyl-L-phenylalanine transport via ABC system | ATP [cytosol] + Glycylphenylalanine [extracellular space] + H2O [cytosol] => ADP [cytosol] + Glycylphenylalanine [cytosol] + H+ [cytosol] + phosphate [cytosol] | several | - | (CBN_RS12855 or CBN_RS08840) or (CBN_RS08830 or CBN_RS06010 or CBN_RS12845) or (CBN_RS12850 or CBN_RS08835) or CBN_RS03945 or (CBN_RS08150 or CBN_RS14280 or CBN_RS06020 or CBN_RS08820 or CBN_RS12835) | -
Glycyl-L-proline transport via ABC system | ATP [cytosol] + Glycylproline [extracellular space] + H2O [cytosol] => ADP [cytosol] + Glycylproline [cytosol] + H+ [cytosol] + phosphate [cytosol] | several | - | (CBN_RS12855 or CBN_RS08840) or (CBN_RS12845 or CBN_RS08830 or CBN_RS06010) or (CBN_RS12850 or CBN_RS08835) or CBN_RS03945 or (CBN_RS08820 or CBN_RS12835 or CBN_RS06020 or CBN_RS14280 or CBN_RS08150) | -
Glycyl-L-tyrosine transport via ABC system | ATP [cytosol] + Glycyl-L-tyrosine [extracellular space] + H2O [cytosol] => ADP [cytosol] + Glycyl-L-tyrosine [cytosol] + H+ [cytosol] + phosphate [cytosol] | several | - | (CBN_RS12855 or CBN_RS08840) or (CBN_RS06010 or CBN_RS08830 or CBN_RS12845) or (CBN_RS08835 or CBN_RS12850) or CBN_RS03945 or (CBN_RS08820 or CBN_RS12835 or CBN_RS14280 or CBN_RS08150 or CBN_RS06020) | -
glycine transport in via proton symport | Glycine [extracellular space] + H+ [extracellular space] => Glycine [cytosol] + H+ [cytosol] | several | - | - | -
glycine reversible transport via sodium symport | Glycine [extracellular space] + Sodium [extracellular space] <=> Glycine [cytosol] + Sodium [cytosol] | several | - | CBN_RS09495 or CBN_RS05430 or CBN_RS05425 or CBN_RS06670 or CBN_RS15265 or CBN_RS15260 | -
H2O Transport via Diffusion | H2O [extracellular space] <=> H2O [cytosol] | several | - | - | -
hydrogen transport | Hydrogen [cytosol] <=> Hydrogen [extracellular space] | several | - | - | -
Heme transport via ABC system | ATP [cytosol] + H2O [cytosol] + Protoheme [extracellular space] => ADP [cytosol] + H+ [cytosol] + Protoheme [cytosol] + phosphate [cytosol] | several | 3.6.3.41 | - | -
hexanesulfonate transport via ABC system | ATP [cytosol] + H2O [cytosol] + hexanesulfonate [extracellular space] => ADP [cytosol] + H+ [cytosol] + hexanesulfonate [cytosol] + phosphate [cytosol] | several | - | unknown gene and CBN_RS08300 and CBN_RS12905 | -
Mercury (Hg+2) ABC transporter | ATP [cytosol] + H2O [cytosol] + Hg2+ [cytosol] => ADP [cytosol] + H+ [cytosol] + Hg2+ [extracellular space] + phosphate [cytosol] | several | - | CBN_RS12475 or CBN_RS12485 or CBN_RS11730 | -
L-histidine reversible transport via proton symport | H+ [extracellular space] + L-histidine [extracellular space] <=> H+ [cytosol] + L-histidine [cytosol] | several | - | - | -
Hypoxanthine Transport | Hypoxanthine [extracellular space] <=> Hypoxanthine [cytosol] | several | - | CBN_RS09490 or CBN_RS08550 | -
L-isoleucine transport via ABC system | ATP [cytosol] + H2O [cytosol] + L-isoleucine [extracellular space] => ADP [cytosol] + H+ [cytosol] + L-isoleucine [cytosol] + phosphate [cytosol] | several | - | CBN_RS02040 or CBN_RS02020 or CBN_RS02030 or CBN_RS02035 or CBN_RS02025 | -
L-isoleucine reversible transport via proton symport | H+ [extracellular space] + L-isoleucine [extracellular space] <=> H+ [cytosol] + L-isoleucine [cytosol] | several | - | CBN_RS08050 or CBN_RS12105 or CBN_RS08005 or CBN_RS03940 | -
Indole-3-acetate transport in via proton symport reversible | H+ [extracellular space] + indole-3-acetate [extracellular space] <=> H+ [cytosol] + indole-3-acetate [cytosol] | several | - | - | -
isethionate transport via ABC system | ATP [cytosol] + H2O [cytosol] + Isethionic acid [extracellular space] => ADP [cytosol] + H+ [cytosol] + Isethionic acid [cytosol] + phosphate [cytosol] | several | - | CBN_RS12905 and CBN_RS08300 and unknown gene | -
L-cysteate transport via ABC system | L-cysteate(1-) [extracellular space] + ATP [cytosol] + H2O [cytosol] => L-cysteate(1-) [cytosol] + ADP [cytosol] + H+ [cytosol] + phosphate [cytosol] | several | - | CBN_RS08300 and CBN_RS12905 and unknown gene | -
L-leucine transport via ABC system | ATP [cytosol] + H2O [cytosol] + L-leucine [extracellular space] => ADP [cytosol] + H+ [cytosol] + L-leucine [cytosol] + phosphate [cytosol] | several | - | CBN_RS02040 or CBN_RS02020 or CBN_RS02030 or CBN_RS02035 or CBN_RS02025 | -
L-leucine reversible transport via proton symport | H+ [extracellular space] + L-leucine [extracellular space] <=> H+ [cytosol] + L-leucine [cytosol] | several | - | CBN_RS08005 or CBN_RS03940 or CBN_RS12105 or CBN_RS08050 | -
L-Lactate Reversible Transport via Proton Symport | H+ [extracellular space] + L-lactate [extracellular space] <=> H+ [cytosol] + L-lactate [cytosol] | several | - | CBN_RS04925 | -
maltose transport via ABC system | ATP [cytosol] + H2O [cytosol] + Maltose [extracellular space] => ADP [cytosol] + H+ [cytosol] + Maltose [cytosol] + phosphate [cytosol] | several | 3.6.3.19 | - | -
maltose transport via PEP:Pyr PTS | Maltose [extracellular space] + Phosphoenolpyruvate [cytosol] => Maltose 6-phosphate [cytosol] + Pyruvate [cytosol] | several | - | (CBN_RS01090 or CBN_RS01130 or CBN_RS01185 or CBN_RS13970) and CBN_RS07135 and unknown gene and (CBN_RS13970 or CBN_RS01185 or CBN_RS01090 or CBN_RS01130) | -
mannose transport via ABC transporter | ATP [cytosol] + H2O [cytosol] + D-Mannose [extracellular space] => ADP [cytosol] + H+ [cytosol] + D-Mannose [cytosol] + phosphate [cytosol] | several | - | - | -
D-mannose transport via PEP:Pyr PTS | D-Mannose [extracellular space] + Phosphoenolpyruvate [cytosol] => D-Mannose 6-phosphate [cytosol] + Pyruvate [cytosol] | several | - | CBN_RS09135 or (CBN_RS09130 and (CBN_RS09125 or CBN_RS09120) and CBN_RS07135 and unknown gene and (CBN_RS09120 or CBN_RS09125)) | -
L-methionyl-L-alanine transport via ABC system | ATP [cytosol] + H2O [cytosol] + L-methionyl-L-alanine [extracellular space] => ADP [cytosol] + H+ [cytosol] + L-methionyl-L-alanine [cytosol] + phosphate [cytosol] | several | - | (CBN_RS12855 or CBN_RS08840) or (CBN_RS08830 or CBN_RS06010 or CBN_RS12845) or (CBN_RS12850 or CBN_RS08835) or CBN_RS03945 or (CBN_RS08150 or CBN_RS14280 or CBN_RS06020 or CBN_RS12835 or CBN_RS08820) | -
D-methionine transport via ABC system | ATP [cytosol] + H2O [cytosol] + D-Methionine [extracellular space] => ADP [cytosol] + H+ [cytosol] + D-Methionine [cytosol] + phosphate [cytosol] | several | - | (CBN_RS05345 or CBN_RS13470) and unknown gene and (CBN_RS13475 or CBN_RS05350) | -
L-methionine S-oxide transport via ABC system | ATP [cytosol] + H2O [cytosol] + L-Methionine Sulfoxide [extracellular space] => ADP [cytosol] + H+ [cytosol] + L-Methionine Sulfoxide [cytosol] + phosphate [cytosol] | several | - | unknown gene and (CBN_RS05350 or CBN_RS13475) and (CBN_RS13470 or CBN_RS05345) | -
L-methionine R-oxide transport via ABC system | ATP [cytosol] + H2O [cytosol] + L-methionine-R-sulfoxide [extracellular space] => ADP [cytosol] + H+ [cytosol] + L-methionine-R-sulfoxide [cytosol] + phosphate [cytosol] | several | - | (CBN_RS05350 or CBN_RS13475) and unknown gene and (CBN_RS05345 or CBN_RS13470) | -
L-methionine transport via ABC system | ATP [cytosol] + H2O [cytosol] + L-methionine [extracellular space] => ADP [cytosol] + H+ [cytosol] + L-methionine [cytosol] + phosphate [cytosol] | several | - | (CBN_RS05345 or CBN_RS13470) and (CBN_RS05350 or CBN_RS13475) and unknown gene | -
L-methionine reversible transport via proton symport | H+ [extracellular space] + L-methionine [extracellular space] <=> H+ [cytosol] + L-methionine [cytosol] | several | - | - | -
Menaquinone secretion (menaquinone 7) | Menaquinone 7 [extracellular space] => Menaquinone 7 [cytosol] | several | - | - | -
mannitol transport via PEP:Pyr PTS | D-Mannitol [extracellular space] + Phosphoenolpyruvate [cytosol] => D-Mannitol 1-phosphate [cytosol] + Pyruvate [cytosol] | several | - | unknown genes and CBN_RS07135 and unknown genes | -
manganese transport in via proton symport | H+ [extracellular space] + Mn2+ [extracellular space] => H+ [cytosol] + Mn2+ [cytosol] | several | - | - | -
MOPS transport via ABC system | ATP [cytosol] + H2O [cytosol] + 3-(n-Morpholino)Propanesulfonic Acid [extracellular space] => ADP [cytosol] + H+ [cytosol] + 3-(n-Morpholino)Propanesulfonic Acid [cytosol] + phosphate [cytosol] | several | - | CBN_RS08300 and CBN_RS12905 and unknown gene | -
methanesulfonate transport via ABC system (periplasm) | ATP [cytosol] + H2O [cytosol] + methanesulfonate [extracellular space] => ADP [cytosol] + H+ [cytosol] + methanesulfonate [cytosol] + phosphate [cytosol] | several | - | CBN_RS12905 and CBN_RS08300 and unknown gene | -
Nicotinic acid transport by proton symport reversible | H+ [cytosol] + Nicotinate [cytosol] <=> H+ [extracellular space] + Nicotinate [extracellular space] | several | - | - | -
Sodium Proton Antiporter (H:Na Is 1:1) | H+ [extracellular space] + Sodium [cytosol] <=> H+ [cytosol] + Sodium [extracellular space] | several | - | CBN_RS01540 or CBN_RS01865 or (CBN_RS01865 and unknown gene) | -
Transport of Ammonium ion | Ammonium [extracellular space] <=> Ammonium [cytosol] | several | 3.2.1.18 | - | -
nitrate transport via ABC system | ATP [cytosol] + H2O [cytosol] + Nitrate [extracellular space] => ADP [cytosol] + H+ [cytosol] + Nitrate [cytosol] + phosphate [cytosol] | several | - | CBN_RS12895 | -
O2 transport in via diffusion | O2 [extracellular space] => O2 [cytosol] | several | - | - | -
Octadecanoate transport via proton symport | H+ [extracellular space] + octadecanoate (n-C18:0) [extracellular space] => H+ [cytosol] + octadecanoate (n-C18:0) [cytosol] | several | - | - | -
phenylacetate transport in via proton symporter | H+ [extracellular space] + phenylacetate [extracellular space] <=> H+ [cytosol] + phenylacetate [cytosol] | several | - | - | -
Lead (Pb+2) ABC transporter | ATP [cytosol] + H2O [cytosol] + Lead [cytosol] => ADP [cytosol] + H+ [cytosol] + Lead [extracellular space] + phosphate [cytosol] | several | - | CBN_RS11730 or CBN_RS12475 or CBN_RS12485 | -
L-phenylalanine reversible transport via proton symport | H+ [extracellular space] + L-phenylalanine [extracellular space] <=> H+ [cytosol] + L-phenylalanine [cytosol] | several | - | - | -
phosphate transport via ABC system | ATP [cytosol] + H2O [cytosol] + phosphate [extracellular space] => ADP [cytosol] + H+ [cytosol] + 2 phosphate [cytosol] | several | 3.6.3.27 | (CBN_RS01660 or CBN_RS15515) and (CBN_RS15510 or CBN_RS01655) and (CBN_RS15525 or CBN_RS01670) and (CBN_RS01665 or CBN_RS15520) | -
PIt7ir | 3 Sodium [extracellular space] + phosphate [extracellular space] => 3 Sodium [cytosol] + phosphate [cytosol] | several | - | CBN_RS07105 or CBN_RS18885 or WP_003359537.1 | -
Pantothenate transport via ECF transporter | ATP [cytosol] + H2O [cytosol] + (R)-Pantothenate [extracellular space] => ADP [cytosol] + H+ [cytosol] + phosphate [cytosol] + (R)-Pantothenate [cytosol] | several | - | - | -
L-proline transport via ABC system | ATP [cytosol] + H2O [cytosol] + L-proline [extracellular space] => ADP [cytosol] + H+ [cytosol] + phosphate [cytosol] + L-proline [cytosol] | several | - | CBN_RS14120 | -
L-Proline Reversible Transport via Proton Symport | H+ [extracellular space] + L-proline [extracellular space] <=> H+ [cytosol] + L-proline [cytosol] | several | - | - | -
Putrescine-ABC transport | ATP [cytosol] + H2O [cytosol] + Putrescine [extracellular space] => ADP [cytosol] + H+ [cytosol] + phosphate [cytosol] + Putrescine [cytosol] | several | 3.6.3.31 | CBN_RS02610 and unknown gene and (CBN_RS02605 or CBN_RS05470) and unknown gene and CBN_RS02615 and unknown genes | -
Pyridoxamine transport via ECF transporter | ATP [cytosol] + H2O [cytosol] + Pyridoxamine [extracellular space] => ADP [cytosol] + H+ [cytosol] + phosphate [cytosol] + Pyridoxamine [cytosol] | several | - | - | -
riboflavin transport in via proton symport reversible | H+ [extracellular space] + Riboflavin [extracellular space] <=> H+ [cytosol] + Riboflavin [cytosol] | several | - | CBN_RS00590 | -
salicin transport via PEP:Pyr PTS | Phosphoenolpyruvate [cytosol] + Salicin [extracellular space] => Pyruvate [cytosol] + Salicin 6-phosphate [cytosol] | several | - | (CBN_RS03110 or CBN_RS04245) and (CBN_RS03110 or CBN_RS04245) and (CBN_RS04245 or CBN_RS03110) and unknown gene and CBN_RS07135 | -
D sorbitol transport via PEPPyr PTS | Phosphoenolpyruvate [cytosol] + D-glucitol [extracellular space] => Pyruvate [cytosol] + D-Sorbitol 6-phosphate [cytosol] | several | - | CBN_RS07250 and unknown gene and CBN_RS07135 and CBN_RS07255 and CBN_RS07245 | -
L-serine reversible transport via proton symport | H+ [extracellular space] + L-serine [extracellular space] <=> H+ [cytosol] + L-serine [cytosol] | several | - | - | -
sulfate transport in via proton symport | H+ [extracellular space] + sulfate [extracellular space] <=> H+ [cytosol] + sulfate [cytosol] | several | - | CBN_RS07660 | -
spermidine transport via ABC system | ATP [cytosol] + H2O [cytosol] + Spermidine [extracellular space] => ADP [cytosol] + H+ [cytosol] + phosphate [cytosol] + Spermidine [cytosol] | several | 3.6.3.31 | (CBN_RS02605 or CBN_RS05470) and unknown gene and CBN_RS02610 and unknown genes and CBN_RS02615 and unknown gene | -
succinate transport via proton symport | H+ [extracellular space] + Succinate [extracellular space] <=> H+ [cytosol] + Succinate [cytosol] | several | - | - | -
sucrose transport via PEP:Pyr PTS | Phosphoenolpyruvate [cytosol] + Sucrose [extracellular space] => Pyruvate [cytosol] + Sucrose 6-phosphate [cytosol] | several | 2.7.1.69 | unknown gene and CBN_RS07135 and unknown genes | -
sulfoacetate transport via ABC system | ATP [cytosol] + H2O [cytosol] + sulfoacetate [extracellular space] => ADP [cytosol] + H+ [cytosol] + phosphate [cytosol] + sulfoacetate [cytosol] | several | - | CBN_RS08300 and CBN_RS12905 and unknown gene | -
taurine transport via ABC system | ATP [cytosol] + H2O [cytosol] + Taurine [extracellular space] => ADP [cytosol] + H+ [cytosol] + phosphate [cytosol] + Taurine [cytosol] | several | 3.6.3.36 | (unknown gene and CBN_RS12905 and CBN_RS08300) or CBN_RS12895 | -
thiamine transport via ABC system | ATP [cytosol] + H2O [cytosol] + Thiamin [extracellular space] => ADP [cytosol] + H+ [cytosol] + phosphate [cytosol] + Thiamin [cytosol] | several | - | CBN_RS11165 and CBN_RS11160 and unknown gene | -
Thiamine Transport in via Proton Antiport | H+ [cytosol] + Thiamin [extracellular space] <=> H+ [extracellular space] + Thiamin [cytosol] | several | - | CBN_RS11610 | -
L-threonine reversible transport via proton symport | H+ [extracellular space] + L-threonine [extracellular space] <=> H+ [cytosol] + L-threonine [cytosol] | several | - | - | -
Trimethylamine transport via proton symport, reversible | H+ [extracellular space] + trimethylamine [extracellular space] <=> H+ [cytosol] + trimethylamine [cytosol] | several | - | - | -
trehalose transport via PEP:Pyr PTS | Phosphoenolpyruvate [cytosol] + Trehalose [extracellular space] => Pyruvate [cytosol] + alpha,alpha-Trehalose 6-phosphate [cytosol] | several | 2.7.1.69 | unknown gene and CBN_RS07135 and CBN_RS11240 and CBN_RS11240 | -
L-tryptophan reversible transport via proton symport | H+ [extracellular space] + L-tryptophan [extracellular space] <=> H+ [cytosol] + L-tryptophan [cytosol] | several | - | CBN_RS09570 | -
L-tyrosine reversible transport via proton symport | H+ [extracellular space] + L-tyrosine [extracellular space] <=> H+ [cytosol] + L-tyrosine [cytosol] | several | - | - | -
uracil transport in via proton symport | H+ [extracellular space] + uracil [extracellular space] => H+ [cytosol] + uracil [cytosol] | several | - | CBN_RS11610 or (CBN_RS13375 or WP_003358007.1) | -
Urea Transport via Facilitate Diffusion | Urea [extracellular space] <=> Urea [cytosol] | several | - | - | -
L-valine transport via ABC system | ATP [cytosol] + H2O [cytosol] + L-valine [extracellular space] => ADP [cytosol] + H+ [cytosol] + phosphate [cytosol] + L-valine [cytosol] | several | - | CBN_RS02040 or CBN_RS02020 or CBN_RS02030 or CBN_RS02035 or CBN_RS02025 | -
L-valine reversible transport via proton symport | H+ [extracellular space] + L-valine [extracellular space] <=> H+ [cytosol] + L-valine [cytosol] | several | - | CBN_RS03940 or CBN_RS08005 or CBN_RS08050 or CBN_RS12105 | -
xanthine transport in via proton symport | H+ [extracellular space] + Xanthine [extracellular space] => H+ [cytosol] + Xanthine [cytosol] | several | - | CBN_RS09420 | -
D-Xylose Reversible Transport | aldehydo-D-xylose [extracellular space] <=> aldehydo-D-xylose [cytosol] | several | - | CBN_RS05870 | -
Major Facilitator (Mfs) Tcdb:2.A.18.6.3 | L-glutamate [extracellular space] + Sodium [extracellular space] => L-glutamate [cytosol] + Sodium [cytosol] | several | - | CBN_RS00885 or CBN_RS02625 | -
Major Facilitator(MFS) TCDB:2.A.1.14.6 | Chloride [extracellular space] <=> Chloride [cytosol] | several | - | - | -
7-Aminoclonazepam transport, reversible, hypothetical reaction | 7-Aminoclonazepam [extracellular space] <=> 7-Aminoclonazepam [cytosol] | several | - | - | -
7-Amino Nitrozepam transport, reversible, hypothetical reaction | 7-Amino Nitrozepam [extracellular space] <=> 7-Amino Nitrozepam [cytosol] | several | - | - | -
Chloramphenicol transport, reversible, hypothetical reaction | Chloramphenicol [extracellular space] <=> Chloramphenicol [cytosol] | several | - | - | -
Clonazepam transport, reversible, hypothetical reaction | Clonazepam [extracellular space] <=> Clonazepam [cytosol] | several | - | - | -
Nitrosochloramphenicol transport, reversible, hypothetical reaction | Nitrosochloramphenicol [extracellular space] <=> Nitrosochloramphenicol [cytosol] | several | - | - | -
Nitrazepam transport, reversible, hypothetical reaction | Nitrazepam, Benzalin, Neozepam [extracellular space] <=> Nitrazepam, Benzalin, Neozepam [cytosol] | several | - | - | -
Copper transport via ABC system | ATP [cytosol] + Cu2+ [extracellular space] + H2O [cytosol] => ADP [cytosol] + Cu2+ [cytosol] + H+ [cytosol] + phosphate [cytosol] | several | 3.6.3.4 | CBN_RS12485 or WP_003358598.1 or CBN_RS12475 or CBN_RS11730 | -
Copper export via ATPase | ATP [cytosol] + Cu2+ [cytosol] + H2O [cytosol] => ADP [cytosol] + Cu2+ [extracellular space] + H+ [cytosol] + phosphate [cytosol] | several | 3.6.3, 3.6.3.4 | CBN_RS11730 or CBN_RS12475 or CBN_RS12485 or WP_003358598.1 | -
magnesium transport via ABC system | ATP [cytosol] + H2O [cytosol] + magnesium [extracellular space] => ADP [cytosol] + H+ [cytosol] + magnesium [cytosol] + phosphate [cytosol] | several | 3.6.3.2 | - | -
magnesium transport in/out via permease (no H+) | magnesium [cytosol] <=> magnesium [extracellular space] | several | - | (WP_003384427.1 or WP_003356043.1) or (CBN_RS18655 or CBN_RS17400) | -

Subsystem: Transport, extracellular